One subsystem of AGORA 1.03 Parabacteroides gordonii DSM 23371, a genome-scale metabolic model of Parabacteroides gordonii DSM 23371: 7 reactions and 8 genes.

reaction | equation | compartment | EC | gene rule | PMID
Acetylornithine deacetylase, reversible | N(2)-acetyl-L-ornithine + H2O <=> acetate + Ornithine | cytosol | - | g.207225.CDS.1792 or g.207225.CDS.1004 | -
L Citrulline N5 carbamoyldihydrolase | L-citrulline + H2O + 2 H+ <=> CO2 + Ammonium + Ornithine | cytosol | - | g.207225.CDS.2434 | -
Ornithine Decarboxylase | H+ + Ornithine => CO2 + Putrescine | cytosol | 4.1.1.17 | g.207225.CDS.1700 | -
N-acetyl-g-glutamyl-phosphate reductase | 2-acetamido-5-oxopentanoate + NADP+ + phosphate <=> N-acetyl-L-gamma-glutamyl phosphate(3-) + H+ + NADPH | cytosol | 1.2.1.38 | g.207225.CDS.3666 | -
Arginase | L-argininium(1+) + H2O => Ornithine + Urea | cytosol | 3.5.3.1 | g.207225.CDS.4088 or g.207225.CDS.4029 | -
L-Glutamate 5-Semialdehyde Dehydratase (Spontaneous) | L-Glutamate 5-semialdehyde => 1-Pyrroline-5-carboxylate + H2O + H+ | cytosol | - | unknown gene | -
2-Oxoglutaramate Amidohydrolase | 2-oxoglutaramate + H2O => 2-Oxoglutarate + Ammonium | cytosol | 3.5.1.111, 3.5.1.3 | g.207225.CDS.2290 | -

Genes: g.207225.CDS.1792, g.207225.CDS.1004, g.207225.CDS.3666, g.207225.CDS.4088, g.207225.CDS.4029, g.207225.CDS.2434, g.207225.CDS.1700, g.207225.CDS.2290

Subsystem: Urea cycle